Glyoxylate Metabolism in Faecalibacterium prausnitzii
Subsystem of Faecalibacterium prausnitzii A2-165 (pvilaca/metabolicmodels), a genome-scale metabolic model of Faecalibacterium prausnitzii. It holds 3 reactions.

- H+ + NADH + L-Lactaldehyde ⇌ NAD+ + (S)-Propane-1,2-diol in the cytosol. lacaldehyde reductase (S-propane-1,2-diol forming) (EC 1.1.1.77), no gene assigned.
- H2O + 2-Phosphoglycolate → Phosphate + Glycolate in the cytosol. Phosphoglycolate phosphatase (EC 3.1.3.18), no gene assigned.
- H+ + NADH + Hydroxypyruvate → NAD+ + (R)-Glycerate in the cytosol. Hydroxypyruvate reductase (NADH) (EC 1.1.1.26, 1.1.1.29, 1.1.1.81), no gene assigned.